Selenoamino acid metabolism in Escherichia coli O104 H4 str 11 3677
Subsystem of AGORA2 Escherichia coli O104 H4 str 11 3677, a genome-scale metabolic model of Escherichia coli O104 H4 str 11 3677, version 2.01. It holds 3 reactions and 5 genes.

reaction | equation | compartment | EC | gene rule | PMID
SEAHCYSHYD: Se-Adenosylselenohomocysteine Hydrolase | H2O + Se-Adenosylselenohomocysteine -> Adenosine + Selenohomocysteine | cytosol | 3.3.1.1 | WP_001007142.1 | -
SELADT: Selenate Adenylyltransferase | ATP + H+ + selenate -> Adenylylselenate + Diphosphate | cytosol | 2.7.7.4 | WP_000184775.1 | -
SELNPS: Selenophosphate Synthase | ATP + H2O + Selenide -> AMP + phosphate + Selenophosphate | cytosol | 2.7.9.3 | EUFG_RS13675 or (WP_000371928.1 or WP_001351355.1) | -

Genes: WP_001007142.1, WP_000184775.1, EUFG_RS13675, WP_000371928.1, WP_001351355.1